One subsystem of SRR9205914.asm1 (Gibbons-Lab/2021_microbiome_course_data), a genome-scale metabolic model of an organism or community that the file does not name: 70 reactions and 3 genes.
The model file names no subsystems; reactions are grouped by the subsystem or pathway that their identifiers have in BiGG, VMH, KEGG or MetaCyc, so a group may be only a fragment of its pathway.

1. 3 Hydroxyacyl ACPCoA Transacylase
   (R)-3-Hydroxyoctanoyl-[acyl-carrier protein] + CoA ⇌ Acyl carrier protein + (R)-Hydroxyoctanoyl-CoA  (cytosol)

2. R hydroxy acyl CoA thioesterase  C80
   (R)-Hydroxyoctanoyl-CoA + H2O → 3 hydroxyoctanoic acid + CoA + H+  (cytosol)

3. R 3 Hydroxyacid Acyl CoA Synthetase  C80
   3 hydroxyoctanoic acid + ATP + CoA → (R)-Hydroxyoctanoyl-CoA + AMP + Diphosphate  (cytosol)
   Genes: k141_45_116 or k141_65_73

4. 3R  3 Hydroxyacyl CoANADP oxidoreductase, EC 1.1.1.36
   3-Oxooctanoyl-CoA + H+ + NADPH ⇌ (R)-Hydroxyoctanoyl-CoA + NADP+  (cytosol)
   Genes: k141_42_19

5. R 3 Hydroxyacid Acyl CoA Synthetase  C40
   ATP + (R)-3-Hydroxybutanoate + CoA → (R)-3-Hydroxybutyryl-CoA + AMP + Diphosphate  (cytosol)
   Genes: k141_45_116 or k141_65_73

6. 3R  3 Hydroxyacyl CoANADP oxidoreductase, EC 1.1.1.36
   3-Oxodecanoyl-CoA + H+ + NADPH ⇌ (R)-Hydroxydecanoyl-CoA + NADP+  (cytosol)
   Genes: k141_42_19

7. R hydroxy acyl CoA thioesterase  C100
   (R)-Hydroxydecanoyl-CoA + H2O → 3 hydroxydecanoic acid + CoA + H+  (cytosol)

8. R 3 Hydroxyacid Acyl CoA Synthetase  C100
   3 hydroxydecanoic acid + ATP + CoA → (R)-Hydroxydecanoyl-CoA + AMP + Diphosphate  (cytosol)
   Genes: k141_45_116 or k141_65_73

9. R  Hydroxyacyl CoANADP oxidoreductase
   3-Oxododecanoyl-CoA + H+ + NADPH ⇌ (R)-3-Hydroxydodecanoyl-CoA + NADP+  (cytosol)
   Genes: k141_42_19

10. R hydroxy acyl CoA thioesterase  C120
   (R)-3-Hydroxydodecanoyl-CoA + H2O → 3 Hydroxydodecanoic acid + CoA + H+  (cytosol)

11. R 3 Hydroxyacid Acyl CoA Synthetase  C120
   3 Hydroxydodecanoic acid + ATP + CoA → (R)-3-Hydroxydodecanoyl-CoA + AMP + Diphosphate  (cytosol)
   Genes: k141_45_116 or k141_65_73

12. R  Hydroxyacyl CoANADP oxidoreductase
   3 oxo 5Z dodedecenyl CoA + H+ + NADPH ⇌ (R)-Hydroxydodecanoyl-5-en-CoA + NADP+  (cytosol)
   Genes: k141_42_19

13. R hydroxy acyl CoA thioesterase  C121
   (R)-Hydroxydodecanoyl-5-en-CoA + H2O → 3 Hydroxydodecanoic 5 en acid + CoA + H+  (cytosol)

14. R 3 Hydroxyacid Acyl CoA Synthetase  C121
   3 Hydroxydodecanoic 5 en acid + ATP + CoA → (R)-Hydroxydodecanoyl-5-en-CoA + AMP + Diphosphate  (cytosol)
   Genes: k141_45_116 or k141_65_73

15. R  Hydroxyacyl CoANADP oxidoreductase
   3 oxo 6Z dodedecenyl CoA + H+ + NADPH ⇌ 3 hydroxy 6Z dodedecenyl CoA + NADP+  (cytosol)
   Genes: k141_42_19

16. R hydroxy acyl CoA thioesterase  C121d6
   3 hydroxy 6Z dodedecenyl CoA + H2O → 3 Hydroxydodecanoic 6 en acid + CoA + H+  (cytosol)

17. R 3 Hydroxyacid Acyl CoA Synthetase  C121d6
   3 Hydroxydodecanoic 6 en acid + ATP + CoA → 3 hydroxy 6Z dodedecenyl CoA + AMP + Diphosphate  (cytosol)
   Genes: k141_45_116 or k141_65_73

18. 3R  3 Hydroxyacyl CoANADP oxidoreductase, EC 1.1.1.36
   3-Oxotetradecanoyl-CoA + H+ + NADPH ⇌ (R)-3-hydroxytetradecanoyl-coa + NADP+  (cytosol)
   Genes: k141_42_19

19. R hydroxy acyl CoA thioesterase  C140
   (R)-3-hydroxytetradecanoyl-coa + H2O → 3 Hydroxytetradecanoic acid + CoA + H+  (cytosol)

20. R 3 Hydroxyacid Acyl CoA Synthetase  C140
   3 Hydroxytetradecanoic acid + ATP + CoA → (R)-3-hydroxytetradecanoyl-coa + AMP + Diphosphate  (cytosol)
   Genes: k141_45_116 or k141_65_73

21. R  Hydroxyacyl CoANADP oxidoreductase
   3 oxo 5Z tetradecenyl CoA + H+ + NADPH ⇌ 3 hydroxy 5Z tetradecenyl CoA + NADP+  (cytosol)
   Genes: k141_42_19

22. R hydroxy acyl CoA thioesterase  C141
   3 hydroxy 5Z tetradecenyl CoA + H2O → 3 hydroxy 5Z tetradecenic acid + CoA + H+  (cytosol)

23. R 3 Hydroxyacid Acyl CoA Synthetase  C141
   3 hydroxy 5Z tetradecenic acid + ATP + CoA → 3 hydroxy 5Z tetradecenyl CoA + AMP + Diphosphate  (cytosol)
   Genes: k141_45_116 or k141_65_73

24. R  Hydroxyacyl CoANADP oxidoreductase
   3 oxo 7Z tetradecenyl CoA + H+ + NADPH ⇌ (R)-3-hydroxy-cis-myristol-7-eoyl-CoA + NADP+  (cytosol)
   Genes: k141_42_19

25. R hydroxy acyl CoA thioesterase  C141
   (R)-3-hydroxy-cis-myristol-7-eoyl-CoA + H2O → 3 hydroxy cis myristol 7 en + CoA + H+  (cytosol)

26. R 3 Hydroxyacid Acyl CoA Synthetase  C141
   3 hydroxy cis myristol 7 en + ATP + CoA → (R)-3-hydroxy-cis-myristol-7-eoyl-CoA + AMP + Diphosphate  (cytosol)
   Genes: k141_45_116 or k141_65_73

27. R  Hydroxyacyl CoANADP oxidoreductase
   3 oxo 5Z 8Z tetradec dienyl CoA + H+ + NADPH ⇌ 3 hydroxy 5Z 8Z tetradecedienyl CoA + NADP+  (cytosol)
   Genes: k141_42_19

28. R hydroxy acyl CoA thioesterase  C142
   3 hydroxy 5Z 8Z tetradecedienyl CoA + H2O → 3 hydroxy 5Z 8Z tetradecedienic acid + CoA + H+  (cytosol)

29. R 3 Hydroxyacid Acyl CoA Synthetase  C142
   3 hydroxy 5Z 8Z tetradecedienic acid + ATP + CoA → 3 hydroxy 5Z 8Z tetradecedienyl CoA + AMP + Diphosphate  (cytosol)
   Genes: k141_45_116 or k141_65_73

30. 3R  3 Hydroxyacyl CoANADP oxidoreductase, EC 1.1.1.36
   3-Oxohexanoyl-CoA + H+ + NADPH ⇌ (R)-Hydroxyhexanoyl-CoA + NADP+  (cytosol)
   Genes: k141_42_19

31. R hydroxy acyl CoA thioesterase  C60
   (R)-Hydroxyhexanoyl-CoA + H2O → 3 hydroxyhexanoic acid + CoA + H+  (cytosol)

32. R 3 Hydroxyacid Acyl CoA Synthetase  C60
   3 hydroxyhexanoic acid + ATP + CoA → (R)-Hydroxyhexanoyl-CoA + AMP + Diphosphate  (cytosol)
   Genes: k141_45_116 or k141_65_73

33. 3R  3 Hydroxyacyl CoANADP oxidoreductase
   3 oxoheptanoyl CoA + H+ + NADPH ⇌ 3 Hydroxyheptanoyl CoA + NADP+  (cytosol)
   Genes: k141_42_19

34. R hydroxy acyl CoA thioesterase  C70
   3 Hydroxyheptanoyl CoA + H2O → 3 hydroxyheptanoic acid + CoA + H+  (cytosol)

35. R 3 Hydroxyacid Acyl CoA Synthetase  C70
   3 hydroxyheptanoic acid + ATP + CoA → 3 Hydroxyheptanoyl CoA + AMP + Diphosphate  (cytosol)
   Genes: k141_45_116 or k141_65_73

36. 3R  3 Hydroxyacyl CoANADP oxidoreductase
   3 Oxononanoyl CoA + H+ + NADPH ⇌ 3 Hydroxynonanoyl CoA + NADP+  (cytosol)
   Genes: k141_42_19

37. R hydroxy acyl CoA thioesterase  C90
   3 Hydroxynonanoyl CoA + H2O → 3 hydroxynonanoic acid + CoA + H+  (cytosol)

38. R 3 Hydroxyacid Acyl CoA Synthetase  C90
   3 hydroxynonanoic acid + ATP + CoA → 3 Hydroxynonanoyl CoA + AMP + Diphosphate  (cytosol)
   Genes: k141_45_116 or k141_65_73

39. R  Hydroxyacyl CoANADP oxidoreductase
   3 Oxophenyldecanoyl CoA + H+ + NADPH ⇌ 3 Hydroxyphenyldecanoyl CoA + NADP+  (cytosol)
   Genes: k141_42_19

40. R hydroxy phenyl acyl CoA thioesterase  Phenyl C100
   3 Hydroxyphenyldecanoyl CoA + H2O → 3 Hydroxy 10 phenyldecanoic acid + CoA + H+  (cytosol)

41. R 3 Hydroxyacid Acyl CoA Synthetase  Phenyl C100
   3 Hydroxy 10 phenyldecanoic acid + ATP + CoA → 3 Hydroxyphenyldecanoyl CoA + AMP + Diphosphate  (cytosol)
   Genes: k141_65_73

42. R  Hydroxyacyl CoANADP oxidoreductase
   3 Oxophenylbutanoyl CoA + H+ + NADPH ⇌ 3 Hydroxyphenylbutanoyl CoA + NADP+  (cytosol)
   Genes: k141_42_19

43. R hydroxy phenyl acyl CoA thioesterase  Phenyl C40
   3 Hydroxyphenylbutanoyl CoA + H2O → 3 Hydroxyphenylbutanoic acid + CoA + H+  (cytosol)

44. R 3 Hydroxyacid Acyl CoA Synthetase  Phenyl C40
   3 Hydroxyphenylbutanoic acid + ATP + CoA → 3 Hydroxyphenylbutanoyl CoA + AMP + Diphosphate  (cytosol)
   Genes: k141_65_73

45. R  Hydroxyacyl CoANADP oxidoreductase
   3 Oxophenylpentanoyl CoA + H+ + NADPH ⇌ 3 Hydroxyphenylpentanoyl CoA + NADP+  (cytosol)
   Genes: k141_42_19

46. R hydroxy phenyl acyl CoA thioesterase  Phenyl C50
   3 Hydroxyphenylpentanoyl CoA + H2O → 3 Hydroxy 5 phenylpentanoic acic + CoA + H+  (cytosol)

47. R 3 Hydroxyacid Acyl CoA Synthetase  Phenyl C50
   3 Hydroxy 5 phenylpentanoic acic + ATP + CoA → 3 Hydroxyphenylpentanoyl CoA + AMP + Diphosphate  (cytosol)
   Genes: k141_65_73

48. R  Hydroxyacyl CoANADP oxidoreductase
   3 Oxophenylhexanoyl CoA + H+ + NADPH ⇌ 3 Hydroxyphenylhexanoyl CoA + NADP+  (cytosol)
   Genes: k141_42_19

49. R hydroxy phenyl acyl CoA thioesterase  Phenyl C60
   3 Hydroxyphenylhexanoyl CoA + H2O → 3 Hydroxy 6 phenylhexanoic acid + CoA + H+  (cytosol)

50. R 3 Hydroxyacid Acyl CoA Synthetase  Phenyl C60
   3 Hydroxy 6 phenylhexanoic acid + ATP + CoA → 3 Hydroxyphenylhexanoyl CoA + AMP + Diphosphate  (cytosol)
   Genes: k141_65_73

51. R  Hydroxyacyl CoANADP oxidoreductase
   3 Oxophenylheptanoyl CoA + H+ + NADPH ⇌ 3 Hydroxyphenylheptanoyl CoA + NADP+  (cytosol)
   Genes: k141_42_19

52. R hydroxy phenyl acyl CoA thioesterase  Phenyl C70
   3 Hydroxyphenylheptanoyl CoA + H2O → 3 Hydroxy 7 phenylheptanoic acid + CoA + H+  (cytosol)

53. R 3 Hydroxyacid Acyl CoA Synthetase  Phenyl C70
   3 Hydroxy 7 phenylheptanoic acid + ATP + CoA → 3 Hydroxyphenylheptanoyl CoA + AMP + Diphosphate  (cytosol)
   Genes: k141_65_73

54. R  Hydroxyacyl CoANADP oxidoreductase
   3 Oxophenyloctanoyl CoA + H+ + NADPH ⇌ 3 Hydroxyphenyloctanoyl CoA + NADP+  (cytosol)
   Genes: k141_42_19

55. R hydroxy phenyl acyl CoA thioesterase  Phenyl C80
   3 Hydroxyphenyloctanoyl CoA + H2O → 3 Hydroxy 8 phenyloctanoic acid + CoA + H+  (cytosol)

56. R 3 Hydroxyacid Acyl CoA Synthetase  Phenyl C80
   3 Hydroxy 8 phenyloctanoic acid + ATP + CoA → 3 Hydroxyphenyloctanoyl CoA + AMP + Diphosphate  (cytosol)
   Genes: k141_65_73

57. R  Hydroxyacyl CoANADP oxidoreductase
   3 Oxophenylnonanoyl CoA + H+ + NADPH ⇌ 3 Hydroxyphenylnonanoyl CoA + NADP+  (cytosol)
   Genes: k141_42_19

58. R hydroxy phenyl acyl CoA thioesterase  Phenyl C90
   3 Hydroxyphenylnonanoyl CoA + H2O → 3 Hydroxy 9 phenylnonanoic acid + CoA + H+  (cytosol)

59. R 3 Hydroxyacid Acyl CoA Synthetase  Phenyl C90
   3 Hydroxy 9 phenylnonanoic acid + ATP + CoA → 3 Hydroxyphenylnonanoyl CoA + AMP + Diphosphate  (cytosol)
   Genes: k141_65_73

60. R  Hydroxyacyl CoANADP oxidoreductase
   3 Oxo 6 acetylthiohexanoyl CoA + H+ + NADPH ⇌ 3 Hydroxy 6 acetylthiohexanoyl CoA + NADP+  (cytosol)
   Genes: k141_42_19

61. R hydroxy acetylthio acyl CoA thioesterase  Acetylthio C60
   3 Hydroxy 6 acetylthiohexanoyl CoA + H2O → 3 Hydroxy 6acetylthiohexanoic acid + CoA + H+  (cytosol)

62. R 3 Hydroxyacid Acyl CoA Synthetase  Acetylthio C60
   3 Hydroxy 6acetylthiohexanoic acid + ATP + CoA → 3 Hydroxy 6 acetylthiohexanoyl CoA + AMP + Diphosphate  (cytosol)
   Genes: k141_65_73

63. R 3 Hydroxyacid Acyl CoA Synthetase  C101
   3 Hydroxy 4Z decenic acid + ATP + CoA → 3 Hydroxy 4Z decenoyl CoA + AMP + Diphosphate  (cytosol)
   Genes: k141_45_116 or k141_65_73

64. R hydroxy phenyl acyl CoA thioesterase  C101
   3 Hydroxy 4Z decenoyl CoA + H2O → 3 Hydroxy 4Z decenic acid + CoA + H+  (cytosol)

65. R 3 Hydroxyacid Acyl CoA Synthetase  C160
   3 Hydroxyhexadecanoic acid + ATP + CoA → 3 Hydroxyhexadecanoyl CoA + AMP + Diphosphate  (cytosol)
   Genes: k141_45_116 or k141_65_73

66. R hydroxy acyl CoA thioesterase  C160
   3 Hydroxyhexadecanoyl CoA + H2O → 3 Hydroxyhexadecanoic acid + CoA + H+  (cytosol)

67. R 3 Hydroxyacid Acyl CoA Synthetase  C50
   3 Hydroxypentanoic acid + ATP + CoA → 3 Hydroxpypentoyl CoA + AMP + Diphosphate  (cytosol)
   Genes: k141_45_116 or k141_65_73

68. R hydroxy acyl CoA thioesterase  C50
   3 Hydroxpypentoyl CoA + H2O → 3 Hydroxypentanoic acid + CoA + H+  (cytosol)

69. R 3 Hydroxyacid Acyl CoA Synthetase  Acetylthio C40
   3 Hydroxy 4 acetylthiobutanoic acid + ATP + CoA → 3 Hydroxy 4 acetylthiobutanyl CoA + AMP + Diphosphate  (cytosol)
   Genes: k141_65_73

70. R hydroxy acetylthio acyl CoA thioesterase  Acetylthio C40
   3 Hydroxy 4 acetylthiobutanyl CoA + H2O → 3 Hydroxy 4 acetylthiobutanoic acid + CoA + H+  (cytosol)

Genes: k141_45_116, k141_65_73, k141_42_19

Subsystem: PHAs Metabolism